One subsystem of AGORA2 Staphylococcus aureus M0877, a genome-scale metabolic model of Staphylococcus aureus M0877, version 2.01: 3 reactions and 1 gene.

1. salicylate,NADH:oxygen oxidoreductase, EC 1.14.13.1
   4-Hydroxymethylsalicylate + 2 H+ + NADH + O2 → 4-Hydroxymethylcatechol + CO2 + H2O + NAD+  (cytosol)
   Genes: B466_RS08430

2. salicylate,NADH:oxygen oxidoreductase, EC 1.14.13.1
   2 H+ + m-Cresotic acid + NADH + O2 → 4-Methylcatechol + CO2 + H2O + NAD+  (cytosol)
   Genes: B466_RS08430

3. salicylate,NADH:oxygen oxidoreductase, EC 1.14.13.1
   3-Methylsalicylate + 2 H+ + NADH + O2 → 3-Methylcatechol + CO2 + H2O + NAD+  (cytosol)
   Genes: B466_RS08430

Subsystem: Naphthalene degradation